213810.4 (emmamglass/ProbioticsAndWomensHealth): D-Glutamine and D-glutamate metabolism
Organism: Ruminococcus champanellensis 18P13 = JCM 17042
3 reactions and 3 genes.
The model file names no subsystems; reactions are grouped by the subsystem or pathway that their identifiers have in BiGG, VMH, KEGG or MetaCyc, so a group may be only a fragment of its pathway.
Gene identifiers with a prefix, such as rch:RUM_09910, appear to be sequence matches in KEGG and can belong to other species.

reaction | equation | compartment | EC | gene rule | PMID
rxn02286_c: UDP-N-acetylmuramate:L-alanine ligase (ADP-forming) | UDP-MurNAc + ATP + L-Alanine → UDP-N-acetylmuramoyl-L-alanine + ADP + Phosphate + H+ | cytosol | 6.3.2.8 | rch:RUM_09910 | -
rxn02008_c: UDP-N-acetylmuramoyl-L-alanine:D-glutamate ligase(ADP-forming) | D-Glutamate + UDP-N-acetylmuramoyl-L-alanine + ATP → UDP-N-acetylmuramoyl-L-alanyl-D-glutamate + ADP + Phosphate + H+ | cytosol | 6.3.2.9 | rch:RUM_15840 | -
rxn00193_c: Glutamate Racemase | L-Glutamate ⇌ D-Glutamate | cytosol | 5.1.1.3 | rus:RBI_I01391 | -

Genes: rch:RUM_09910, rch:RUM_15840, rus:RBI_I01391